modelPP_Hemoglobin (edkerk/pcSecYeastSpecies): Reactions with no subsystem (part 110 of 115)
Organism: Komagataella phaffii GS115
18080 reactions and 849 genes.

17842. r_PAS_chr1-1_0283_peptide_translation
   334 H2O + 167 ATP + 167 GTP + 6 L-Alanyl-tRNA(Ala) + 4 L-Arginyl-tRNA(Arg) + 2 L-Asparaginyl-tRNA(Asn) + 6 L-Cysteinyl-tRNA(Cys) + 4 L-Glutaminyl-tRNA(Gln) + 4 Glycyl-tRNA(Gly) + 2 L-Histidyl-tRNA(His) + L-Isoleucyl-tRNA(Ile) + 7 L-Leucyl-tRNA(Leu) + 6 L-Lysine-tRNA (Lys) + 3 L-Methionyl-tRNA (Met) + 5 L-Phenylalanyl-tRNA(Phe) + 5 L-Prolyl-tRNA(Pro) + 5 L-Seryl-tRNA(Ser) + 9 L-Threonyl-tRNA(Thr) + 8 L-Valyl-tRNA(Val) + 3 L-Aspartyl-tRNA(Asp) + 3 L-Glutamyl-tRNA(Glu) => 334 H+ + 334 Phosphate + 167 ADP + 167 GDP + 6 tRNA(Ala) + 4 tRNA(Arg) + 2 tRNA(Asn) + 6 tRNA(Cys) + 4 tRNA(Gln) + 4 tRNA(Gly) + 2 tRNA(His) + tRNA(Ile) + 7 tRNA(Leu) + 6 tRNA(Lys) + 3 tRNA(Met) + 5 tRNA(Phe) + 5 tRNA(Pro) + 5 tRNA(Ser) + 9 tRNA(Thr) + 8 tRNA(Val) + 3 tRNA(Asp) + 3 tRNA (Glu) + PAS_chr1-1_0283_peptide  (cytoplasm)

17843. r_PAS_chr1-1_0291_peptide_translation
   1638 H2O + 819 ATP + 819 GTP + 10 L-Tyrosyl-tRNA(Tyr) + 19 L-Alanyl-tRNA(Ala) + 22 L-Arginyl-tRNA(Arg) + 27 L-Asparaginyl-tRNA(Asn) + 4 L-Cysteinyl-tRNA(Cys) + 17 L-Glutaminyl-tRNA(Gln) + 15 Glycyl-tRNA(Gly) + 9 L-Histidyl-tRNA(His) + 25 L-Isoleucyl-tRNA(Ile) + 35 L-Leucyl-tRNA(Leu) + 52 L-Lysine-tRNA (Lys) + 15 L-Methionyl-tRNA (Met) + 5 L-Phenylalanyl-tRNA(Phe) + 19 L-Prolyl-tRNA(Pro) + 27 L-Seryl-tRNA(Ser) + 15 L-Threonyl-tRNA(Thr) + 31 L-Valyl-tRNA(Val) + 23 L-Aspartyl-tRNA(Asp) + 39 L-Glutamyl-tRNA(Glu) => 1638 H+ + 1638 Phosphate + 819 ADP + 819 GDP + 10 tRNA(Tyr) + 19 tRNA(Ala) + 22 tRNA(Arg) + 27 tRNA(Asn) + 4 tRNA(Cys) + 17 tRNA(Gln) + 15 tRNA(Gly) + 9 tRNA(His) + 25 tRNA(Ile) + 35 tRNA(Leu) + 52 tRNA(Lys) + 15 tRNA(Met) + 5 tRNA(Phe) + 19 tRNA(Pro) + 27 tRNA(Ser) + 15 tRNA(Thr) + 31 tRNA(Val) + 23 tRNA(Asp) + 39 tRNA (Glu) + PAS_chr1-1_0291_peptide  (cytoplasm)

17844. r_PAS_chr1-1_0292_peptide_translation
   1918 H2O + 959 ATP + 959 GTP + 13 L-Tyrosyl-tRNA(Tyr) + 34 L-Alanyl-tRNA(Ala) + 28 L-Arginyl-tRNA(Arg) + 14 L-Asparaginyl-tRNA(Asn) + 5 L-Cysteinyl-tRNA(Cys) + 19 L-Glutaminyl-tRNA(Gln) + 23 Glycyl-tRNA(Gly) + 8 L-Histidyl-tRNA(His) + 34 L-Isoleucyl-tRNA(Ile) + 49 L-Leucyl-tRNA(Leu) + 44 L-Lysine-tRNA (Lys) + 13 L-Methionyl-tRNA (Met) + 15 L-Phenylalanyl-tRNA(Phe) + 26 L-Prolyl-tRNA(Pro) + 33 L-Seryl-tRNA(Ser) + 29 L-Threonyl-tRNA(Thr) + 31 L-Valyl-tRNA(Val) + 28 L-Aspartyl-tRNA(Asp) + 33 L-Glutamyl-tRNA(Glu) => 1918 H+ + 1918 Phosphate + 959 ADP + 959 GDP + 13 tRNA(Tyr) + 34 tRNA(Ala) + 28 tRNA(Arg) + 14 tRNA(Asn) + 5 tRNA(Cys) + 19 tRNA(Gln) + 23 tRNA(Gly) + 8 tRNA(His) + 34 tRNA(Ile) + 49 tRNA(Leu) + 44 tRNA(Lys) + 13 tRNA(Met) + 15 tRNA(Phe) + 26 tRNA(Pro) + 33 tRNA(Ser) + 29 tRNA(Thr) + 31 tRNA(Val) + 28 tRNA(Asp) + 33 tRNA (Glu) + PAS_chr1-1_0292_peptide  (cytoplasm)

17845. r_PAS_chr1-1_0302_peptide_translation
   486 H2O + 243 ATP + 243 GTP + 2 L-Tyrosyl-tRNA(Tyr) + 16 L-Alanyl-tRNA(Ala) + 15 L-Arginyl-tRNA(Arg) + 3 L-Asparaginyl-tRNA(Asn) + 7 L-Glutaminyl-tRNA(Gln) + 2 Glycyl-tRNA(Gly) + 2 L-Histidyl-tRNA(His) + 5 L-Isoleucyl-tRNA(Ile) + 13 L-Leucyl-tRNA(Leu) + 17 L-Lysine-tRNA (Lys) + 2 L-Methionyl-tRNA (Met) + L-Phenylalanyl-tRNA(Phe) + 3 L-Prolyl-tRNA(Pro) + 4 L-Seryl-tRNA(Ser) + 5 L-Threonyl-tRNA(Thr) + 9 L-Valyl-tRNA(Val) + 2 L-Aspartyl-tRNA(Asp) + 13 L-Glutamyl-tRNA(Glu) => 486 H+ + 486 Phosphate + 243 ADP + 243 GDP + 2 tRNA(Tyr) + 16 tRNA(Ala) + 15 tRNA(Arg) + 3 tRNA(Asn) + 7 tRNA(Gln) + 2 tRNA(Gly) + 2 tRNA(His) + 5 tRNA(Ile) + 13 tRNA(Leu) + 17 tRNA(Lys) + 2 tRNA(Met) + tRNA(Phe) + 3 tRNA(Pro) + 4 tRNA(Ser) + 5 tRNA(Thr) + 9 tRNA(Val) + 2 tRNA(Asp) + 13 tRNA (Glu) + PAS_chr1-1_0302_peptide  (cytoplasm)

17846. r_PAS_chr1-1_0331_peptide_translation
   1262 H2O + 631 ATP + 631 GTP + 7 L-Tyrosyl-tRNA(Tyr) + 15 L-Alanyl-tRNA(Ala) + 23 L-Arginyl-tRNA(Arg) + 15 L-Asparaginyl-tRNA(Asn) + 4 L-Cysteinyl-tRNA(Cys) + 14 L-Glutaminyl-tRNA(Gln) + 15 Glycyl-tRNA(Gly) + 6 L-Histidyl-tRNA(His) + 14 L-Isoleucyl-tRNA(Ile) + 27 L-Leucyl-tRNA(Leu) + 42 L-Lysine-tRNA (Lys) + 7 L-Methionyl-tRNA (Met) + 11 L-Phenylalanyl-tRNA(Phe) + 18 L-Prolyl-tRNA(Pro) + 11 L-Seryl-tRNA(Ser) + 12 L-Threonyl-tRNA(Thr) + 4 L-Tryptophanyl-tRNA(Trp) + 23 L-Valyl-tRNA(Val) + 21 L-Aspartyl-tRNA(Asp) + 26 L-Glutamyl-tRNA(Glu) => 1262 H+ + 1262 Phosphate + 631 ADP + 631 GDP + 7 tRNA(Tyr) + 15 tRNA(Ala) + 23 tRNA(Arg) + 15 tRNA(Asn) + 4 tRNA(Cys) + 14 tRNA(Gln) + 15 tRNA(Gly) + 6 tRNA(His) + 14 tRNA(Ile) + 27 tRNA(Leu) + 42 tRNA(Lys) + 7 tRNA(Met) + 11 tRNA(Phe) + 18 tRNA(Pro) + 11 tRNA(Ser) + 12 tRNA(Thr) + 4 tRNA(Trp) + 23 tRNA(Val) + 21 tRNA(Asp) + 26 tRNA (Glu) + PAS_chr1-1_0331_peptide  (cytoplasm)

17847. r_PAS_chr1-1_0335_peptide_translation
   1002 H2O + 501 ATP + 501 GTP + 4 L-Tyrosyl-tRNA(Tyr) + 16 L-Alanyl-tRNA(Ala) + 14 L-Arginyl-tRNA(Arg) + 6 L-Asparaginyl-tRNA(Asn) + 6 L-Cysteinyl-tRNA(Cys) + 9 L-Glutaminyl-tRNA(Gln) + 8 Glycyl-tRNA(Gly) + 7 L-Histidyl-tRNA(His) + 16 L-Isoleucyl-tRNA(Ile) + 26 L-Leucyl-tRNA(Leu) + 21 L-Lysine-tRNA (Lys) + 6 L-Methionyl-tRNA (Met) + 7 L-Phenylalanyl-tRNA(Phe) + 10 L-Prolyl-tRNA(Pro) + 24 L-Seryl-tRNA(Ser) + 16 L-Threonyl-tRNA(Thr) + L-Tryptophanyl-tRNA(Trp) + 21 L-Valyl-tRNA(Val) + 17 L-Aspartyl-tRNA(Asp) + 15 L-Glutamyl-tRNA(Glu) => 1002 H+ + 1002 Phosphate + 501 ADP + 501 GDP + 4 tRNA(Tyr) + 16 tRNA(Ala) + 14 tRNA(Arg) + 6 tRNA(Asn) + 6 tRNA(Cys) + 9 tRNA(Gln) + 8 tRNA(Gly) + 7 tRNA(His) + 16 tRNA(Ile) + 26 tRNA(Leu) + 21 tRNA(Lys) + 6 tRNA(Met) + 7 tRNA(Phe) + 10 tRNA(Pro) + 24 tRNA(Ser) + 16 tRNA(Thr) + tRNA(Trp) + 21 tRNA(Val) + 17 tRNA(Asp) + 15 tRNA (Glu) + PAS_chr1-1_0335_peptide  (cytoplasm)

17848. r_PAS_chr1-1_0337_peptide_translation
   342 H2O + 171 ATP + 171 GTP + 3 L-Tyrosyl-tRNA(Tyr) + 4 L-Alanyl-tRNA(Ala) + 11 L-Arginyl-tRNA(Arg) + 6 L-Asparaginyl-tRNA(Asn) + 4 L-Cysteinyl-tRNA(Cys) + 2 L-Glutaminyl-tRNA(Gln) + 8 Glycyl-tRNA(Gly) + 3 L-Histidyl-tRNA(His) + L-Isoleucyl-tRNA(Ile) + 3 L-Leucyl-tRNA(Leu) + 11 L-Lysine-tRNA (Lys) + 5 L-Methionyl-tRNA (Met) + 3 L-Phenylalanyl-tRNA(Phe) + 2 L-Prolyl-tRNA(Pro) + 9 L-Seryl-tRNA(Ser) + 8 L-Threonyl-tRNA(Thr) + L-Tryptophanyl-tRNA(Trp) + L-Glutamyl-tRNA(Glu) => 342 H+ + 342 Phosphate + 171 ADP + 171 GDP + 3 tRNA(Tyr) + 4 tRNA(Ala) + 11 tRNA(Arg) + 6 tRNA(Asn) + 4 tRNA(Cys) + 2 tRNA(Gln) + 8 tRNA(Gly) + 3 tRNA(His) + tRNA(Ile) + 3 tRNA(Leu) + 11 tRNA(Lys) + 5 tRNA(Met) + 3 tRNA(Phe) + 2 tRNA(Pro) + 9 tRNA(Ser) + 8 tRNA(Thr) + tRNA(Trp) + tRNA (Glu) + PAS_chr1-1_0337_peptide  (cytoplasm)

17849. r_PAS_chr1-1_0345_peptide_translation
   1194 H2O + 597 ATP + 597 GTP + 18 L-Tyrosyl-tRNA(Tyr) + 28 L-Alanyl-tRNA(Ala) + 21 L-Arginyl-tRNA(Arg) + 4 L-Asparaginyl-tRNA(Asn) + L-Cysteinyl-tRNA(Cys) + 12 L-Glutaminyl-tRNA(Gln) + 20 Glycyl-tRNA(Gly) + 8 L-Histidyl-tRNA(His) + 15 L-Isoleucyl-tRNA(Ile) + 23 L-Leucyl-tRNA(Leu) + 27 L-Lysine-tRNA (Lys) + 3 L-Methionyl-tRNA (Met) + 14 L-Phenylalanyl-tRNA(Phe) + 11 L-Prolyl-tRNA(Pro) + 12 L-Seryl-tRNA(Ser) + 18 L-Threonyl-tRNA(Thr) + 2 L-Tryptophanyl-tRNA(Trp) + 15 L-Valyl-tRNA(Val) + 17 L-Aspartyl-tRNA(Asp) + 29 L-Glutamyl-tRNA(Glu) => 1194 H+ + 1194 Phosphate + 597 ADP + 597 GDP + 18 tRNA(Tyr) + 28 tRNA(Ala) + 21 tRNA(Arg) + 4 tRNA(Asn) + tRNA(Cys) + 12 tRNA(Gln) + 20 tRNA(Gly) + 8 tRNA(His) + 15 tRNA(Ile) + 23 tRNA(Leu) + 27 tRNA(Lys) + 3 tRNA(Met) + 14 tRNA(Phe) + 11 tRNA(Pro) + 12 tRNA(Ser) + 18 tRNA(Thr) + 2 tRNA(Trp) + 15 tRNA(Val) + 17 tRNA(Asp) + 29 tRNA (Glu) + PAS_chr1-1_0345_peptide  (cytoplasm)

17850. r_PAS_chr1-1_0349_peptide_translation
   1230 H2O + 615 ATP + 615 GTP + 8 L-Tyrosyl-tRNA(Tyr) + 16 L-Alanyl-tRNA(Ala) + 13 L-Arginyl-tRNA(Arg) + 9 L-Asparaginyl-tRNA(Asn) + 5 L-Cysteinyl-tRNA(Cys) + 14 L-Glutaminyl-tRNA(Gln) + 12 Glycyl-tRNA(Gly) + 10 L-Histidyl-tRNA(His) + 22 L-Isoleucyl-tRNA(Ile) + 32 L-Leucyl-tRNA(Leu) + 36 L-Lysine-tRNA (Lys) + 7 L-Methionyl-tRNA (Met) + 17 L-Phenylalanyl-tRNA(Phe) + 12 L-Prolyl-tRNA(Pro) + 26 L-Seryl-tRNA(Ser) + 15 L-Threonyl-tRNA(Thr) + L-Tryptophanyl-tRNA(Trp) + 16 L-Valyl-tRNA(Val) + 17 L-Aspartyl-tRNA(Asp) + 19 L-Glutamyl-tRNA(Glu) => 1230 H+ + 1230 Phosphate + 615 ADP + 615 GDP + 8 tRNA(Tyr) + 16 tRNA(Ala) + 13 tRNA(Arg) + 9 tRNA(Asn) + 5 tRNA(Cys) + 14 tRNA(Gln) + 12 tRNA(Gly) + 10 tRNA(His) + 22 tRNA(Ile) + 32 tRNA(Leu) + 36 tRNA(Lys) + 7 tRNA(Met) + 17 tRNA(Phe) + 12 tRNA(Pro) + 26 tRNA(Ser) + 15 tRNA(Thr) + tRNA(Trp) + 16 tRNA(Val) + 17 tRNA(Asp) + 19 tRNA (Glu) + PAS_chr1-1_0349_peptide  (cytoplasm)

17851. r_PAS_chr1-1_0363_peptide_translation
   6674 H2O + 3337 ATP + 3337 GTP + 52 L-Tyrosyl-tRNA(Tyr) + 81 L-Alanyl-tRNA(Ala) + 75 L-Arginyl-tRNA(Arg) + 94 L-Asparaginyl-tRNA(Asn) + 20 L-Cysteinyl-tRNA(Cys) + 70 L-Glutaminyl-tRNA(Gln) + 81 Glycyl-tRNA(Gly) + 28 L-Histidyl-tRNA(His) + 103 L-Isoleucyl-tRNA(Ile) + 204 L-Leucyl-tRNA(Leu) + 87 L-Lysine-tRNA (Lys) + 29 L-Methionyl-tRNA (Met) + 74 L-Phenylalanyl-tRNA(Phe) + 59 L-Prolyl-tRNA(Pro) + 190 L-Seryl-tRNA(Ser) + 92 L-Threonyl-tRNA(Thr) + 10 L-Tryptophanyl-tRNA(Trp) + 87 L-Valyl-tRNA(Val) + 121 L-Aspartyl-tRNA(Asp) + 111 L-Glutamyl-tRNA(Glu) => 6674 H+ + 6674 Phosphate + 3337 ADP + 3337 GDP + 52 tRNA(Tyr) + 81 tRNA(Ala) + 75 tRNA(Arg) + 94 tRNA(Asn) + 20 tRNA(Cys) + 70 tRNA(Gln) + 81 tRNA(Gly) + 28 tRNA(His) + 103 tRNA(Ile) + 204 tRNA(Leu) + 87 tRNA(Lys) + 29 tRNA(Met) + 74 tRNA(Phe) + 59 tRNA(Pro) + 190 tRNA(Ser) + 92 tRNA(Thr) + 10 tRNA(Trp) + 87 tRNA(Val) + 121 tRNA(Asp) + 111 tRNA (Glu) + PAS_chr1-1_0363_peptide  (cytoplasm)

17852. r_PAS_chr1-1_0364_peptide_translation
   950 H2O + 475 ATP + 475 GTP + 10 L-Tyrosyl-tRNA(Tyr) + 9 L-Alanyl-tRNA(Ala) + 12 L-Arginyl-tRNA(Arg) + 9 L-Asparaginyl-tRNA(Asn) + 3 L-Cysteinyl-tRNA(Cys) + 9 L-Glutaminyl-tRNA(Gln) + 13 Glycyl-tRNA(Gly) + 2 L-Histidyl-tRNA(His) + 16 L-Isoleucyl-tRNA(Ile) + 19 L-Leucyl-tRNA(Leu) + 26 L-Lysine-tRNA (Lys) + 4 L-Methionyl-tRNA (Met) + 9 L-Phenylalanyl-tRNA(Phe) + 9 L-Prolyl-tRNA(Pro) + 15 L-Seryl-tRNA(Ser) + 14 L-Threonyl-tRNA(Thr) + 2 L-Tryptophanyl-tRNA(Trp) + 21 L-Valyl-tRNA(Val) + 16 L-Aspartyl-tRNA(Asp) + 19 L-Glutamyl-tRNA(Glu) => 950 H+ + 950 Phosphate + 475 ADP + 475 GDP + 10 tRNA(Tyr) + 9 tRNA(Ala) + 12 tRNA(Arg) + 9 tRNA(Asn) + 3 tRNA(Cys) + 9 tRNA(Gln) + 13 tRNA(Gly) + 2 tRNA(His) + 16 tRNA(Ile) + 19 tRNA(Leu) + 26 tRNA(Lys) + 4 tRNA(Met) + 9 tRNA(Phe) + 9 tRNA(Pro) + 15 tRNA(Ser) + 14 tRNA(Thr) + 2 tRNA(Trp) + 21 tRNA(Val) + 16 tRNA(Asp) + 19 tRNA (Glu) + PAS_chr1-1_0364_peptide  (cytoplasm)

17853. r_PAS_chr1-1_0377_peptide_translation
   2098 H2O + 1049 ATP + 1049 GTP + 14 L-Tyrosyl-tRNA(Tyr) + 20 L-Alanyl-tRNA(Ala) + 23 L-Arginyl-tRNA(Arg) + 28 L-Asparaginyl-tRNA(Asn) + 10 L-Cysteinyl-tRNA(Cys) + 20 L-Glutaminyl-tRNA(Gln) + 17 Glycyl-tRNA(Gly) + 17 L-Histidyl-tRNA(His) + 33 L-Isoleucyl-tRNA(Ile) + 44 L-Leucyl-tRNA(Leu) + 50 L-Lysine-tRNA (Lys) + 14 L-Methionyl-tRNA (Met) + 19 L-Phenylalanyl-tRNA(Phe) + 29 L-Prolyl-tRNA(Pro) + 51 L-Seryl-tRNA(Ser) + 34 L-Threonyl-tRNA(Thr) + 2 L-Tryptophanyl-tRNA(Trp) + 29 L-Valyl-tRNA(Val) + 38 L-Aspartyl-tRNA(Asp) + 32 L-Glutamyl-tRNA(Glu) => 2098 H+ + 2098 Phosphate + 1049 ADP + 1049 GDP + 14 tRNA(Tyr) + 20 tRNA(Ala) + 23 tRNA(Arg) + 28 tRNA(Asn) + 10 tRNA(Cys) + 20 tRNA(Gln) + 17 tRNA(Gly) + 17 tRNA(His) + 33 tRNA(Ile) + 44 tRNA(Leu) + 50 tRNA(Lys) + 14 tRNA(Met) + 19 tRNA(Phe) + 29 tRNA(Pro) + 51 tRNA(Ser) + 34 tRNA(Thr) + 2 tRNA(Trp) + 29 tRNA(Val) + 38 tRNA(Asp) + 32 tRNA (Glu) + PAS_chr1-1_0377_peptide  (cytoplasm)

17854. r_PAS_chr1-1_0382_peptide_translation
   770 H2O + 385 ATP + 385 GTP + 7 L-Tyrosyl-tRNA(Tyr) + 8 L-Alanyl-tRNA(Ala) + 12 L-Arginyl-tRNA(Arg) + 12 L-Asparaginyl-tRNA(Asn) + 2 L-Cysteinyl-tRNA(Cys) + 6 L-Glutaminyl-tRNA(Gln) + 12 Glycyl-tRNA(Gly) + 5 L-Histidyl-tRNA(His) + 17 L-Isoleucyl-tRNA(Ile) + 12 L-Leucyl-tRNA(Leu) + 18 L-Lysine-tRNA (Lys) + 4 L-Methionyl-tRNA (Met) + 6 L-Phenylalanyl-tRNA(Phe) + 3 L-Prolyl-tRNA(Pro) + 12 L-Seryl-tRNA(Ser) + 9 L-Threonyl-tRNA(Thr) + 23 L-Valyl-tRNA(Val) + 9 L-Aspartyl-tRNA(Asp) + 15 L-Glutamyl-tRNA(Glu) => 770 H+ + 770 Phosphate + 385 ADP + 385 GDP + 7 tRNA(Tyr) + 8 tRNA(Ala) + 12 tRNA(Arg) + 12 tRNA(Asn) + 2 tRNA(Cys) + 6 tRNA(Gln) + 12 tRNA(Gly) + 5 tRNA(His) + 17 tRNA(Ile) + 12 tRNA(Leu) + 18 tRNA(Lys) + 4 tRNA(Met) + 6 tRNA(Phe) + 3 tRNA(Pro) + 12 tRNA(Ser) + 9 tRNA(Thr) + 23 tRNA(Val) + 9 tRNA(Asp) + 15 tRNA (Glu) + PAS_chr1-1_0382_peptide  (cytoplasm)

17855. r_PAS_chr1-1_0414_peptide_translation
   854 H2O + 427 ATP + 427 GTP + 2 L-Tyrosyl-tRNA(Tyr) + 15 L-Alanyl-tRNA(Ala) + 20 L-Arginyl-tRNA(Arg) + 11 L-Asparaginyl-tRNA(Asn) + 10 L-Glutaminyl-tRNA(Gln) + 4 Glycyl-tRNA(Gly) + 4 L-Histidyl-tRNA(His) + 10 L-Isoleucyl-tRNA(Ile) + 16 L-Leucyl-tRNA(Leu) + 42 L-Lysine-tRNA (Lys) + 2 L-Methionyl-tRNA (Met) + 4 L-Phenylalanyl-tRNA(Phe) + 8 L-Prolyl-tRNA(Pro) + 13 L-Seryl-tRNA(Ser) + 8 L-Threonyl-tRNA(Thr) + 14 L-Valyl-tRNA(Val) + 10 L-Aspartyl-tRNA(Asp) + 20 L-Glutamyl-tRNA(Glu) => 854 H+ + 854 Phosphate + 427 ADP + 427 GDP + 2 tRNA(Tyr) + 15 tRNA(Ala) + 20 tRNA(Arg) + 11 tRNA(Asn) + 10 tRNA(Gln) + 4 tRNA(Gly) + 4 tRNA(His) + 10 tRNA(Ile) + 16 tRNA(Leu) + 42 tRNA(Lys) + 2 tRNA(Met) + 4 tRNA(Phe) + 8 tRNA(Pro) + 13 tRNA(Ser) + 8 tRNA(Thr) + 14 tRNA(Val) + 10 tRNA(Asp) + 20 tRNA (Glu) + PAS_chr1-1_0414_peptide  (cytoplasm)

17856. r_PAS_chr1-1_0439_peptide_translation
   806 H2O + 403 ATP + 403 GTP + 6 L-Tyrosyl-tRNA(Tyr) + 17 L-Alanyl-tRNA(Ala) + 22 L-Arginyl-tRNA(Arg) + 5 L-Asparaginyl-tRNA(Asn) + 2 L-Cysteinyl-tRNA(Cys) + 8 L-Glutaminyl-tRNA(Gln) + 18 Glycyl-tRNA(Gly) + 5 L-Histidyl-tRNA(His) + 8 L-Isoleucyl-tRNA(Ile) + 15 L-Leucyl-tRNA(Leu) + 18 L-Lysine-tRNA (Lys) + 2 L-Methionyl-tRNA (Met) + 7 L-Phenylalanyl-tRNA(Phe) + 5 L-Prolyl-tRNA(Pro) + 20 L-Seryl-tRNA(Ser) + 12 L-Threonyl-tRNA(Thr) + 2 L-Tryptophanyl-tRNA(Trp) + 8 L-Valyl-tRNA(Val) + 5 L-Aspartyl-tRNA(Asp) + 16 L-Glutamyl-tRNA(Glu) => 806 H+ + 806 Phosphate + 403 ADP + 403 GDP + 6 tRNA(Tyr) + 17 tRNA(Ala) + 22 tRNA(Arg) + 5 tRNA(Asn) + 2 tRNA(Cys) + 8 tRNA(Gln) + 18 tRNA(Gly) + 5 tRNA(His) + 8 tRNA(Ile) + 15 tRNA(Leu) + 18 tRNA(Lys) + 2 tRNA(Met) + 7 tRNA(Phe) + 5 tRNA(Pro) + 20 tRNA(Ser) + 12 tRNA(Thr) + 2 tRNA(Trp) + 8 tRNA(Val) + 5 tRNA(Asp) + 16 tRNA (Glu) + PAS_chr1-1_0439_peptide  (cytoplasm)

17857. r_PAS_chr1-1_0443_peptide_translation
   10230 H2O + 5115 ATP + 5115 GTP + 93 L-Tyrosyl-tRNA(Tyr) + 142 L-Alanyl-tRNA(Ala) + 121 L-Arginyl-tRNA(Arg) + 119 L-Asparaginyl-tRNA(Asn) + 41 L-Cysteinyl-tRNA(Cys) + 118 L-Glutaminyl-tRNA(Gln) + 65 Glycyl-tRNA(Gly) + 66 L-Histidyl-tRNA(His) + 171 L-Isoleucyl-tRNA(Ile) + 356 L-Leucyl-tRNA(Leu) + 165 L-Lysine-tRNA (Lys) + 52 L-Methionyl-tRNA (Met) + 125 L-Phenylalanyl-tRNA(Phe) + 71 L-Prolyl-tRNA(Pro) + 222 L-Seryl-tRNA(Ser) + 123 L-Threonyl-tRNA(Thr) + 20 L-Tryptophanyl-tRNA(Trp) + 163 L-Valyl-tRNA(Val) + 134 L-Aspartyl-tRNA(Asp) + 190 L-Glutamyl-tRNA(Glu) => 10230 H+ + 10230 Phosphate + 5115 ADP + 5115 GDP + 93 tRNA(Tyr) + 142 tRNA(Ala) + 121 tRNA(Arg) + 119 tRNA(Asn) + 41 tRNA(Cys) + 118 tRNA(Gln) + 65 tRNA(Gly) + 66 tRNA(His) + 171 tRNA(Ile) + 356 tRNA(Leu) + 165 tRNA(Lys) + 52 tRNA(Met) + 125 tRNA(Phe) + 71 tRNA(Pro) + 222 tRNA(Ser) + 123 tRNA(Thr) + 20 tRNA(Trp) + 163 tRNA(Val) + 134 tRNA(Asp) + 190 tRNA (Glu) + PAS_chr1-1_0443_peptide  (cytoplasm)

17858. r_PAS_chr1-1_0446_peptide_translation
   1578 H2O + 789 ATP + 789 GTP + 11 L-Tyrosyl-tRNA(Tyr) + 19 L-Alanyl-tRNA(Ala) + 13 L-Arginyl-tRNA(Arg) + 15 L-Asparaginyl-tRNA(Asn) + 6 L-Cysteinyl-tRNA(Cys) + 10 L-Glutaminyl-tRNA(Gln) + 19 Glycyl-tRNA(Gly) + 12 L-Histidyl-tRNA(His) + 26 L-Isoleucyl-tRNA(Ile) + 36 L-Leucyl-tRNA(Leu) + 34 L-Lysine-tRNA (Lys) + 6 L-Methionyl-tRNA (Met) + 16 L-Phenylalanyl-tRNA(Phe) + 8 L-Prolyl-tRNA(Pro) + 45 L-Seryl-tRNA(Ser) + 27 L-Threonyl-tRNA(Thr) + 6 L-Tryptophanyl-tRNA(Trp) + 33 L-Valyl-tRNA(Val) + 26 L-Aspartyl-tRNA(Asp) + 26 L-Glutamyl-tRNA(Glu) => 1578 H+ + 1578 Phosphate + 789 ADP + 789 GDP + 11 tRNA(Tyr) + 19 tRNA(Ala) + 13 tRNA(Arg) + 15 tRNA(Asn) + 6 tRNA(Cys) + 10 tRNA(Gln) + 19 tRNA(Gly) + 12 tRNA(His) + 26 tRNA(Ile) + 36 tRNA(Leu) + 34 tRNA(Lys) + 6 tRNA(Met) + 16 tRNA(Phe) + 8 tRNA(Pro) + 45 tRNA(Ser) + 27 tRNA(Thr) + 6 tRNA(Trp) + 33 tRNA(Val) + 26 tRNA(Asp) + 26 tRNA (Glu) + PAS_chr1-1_0446_peptide  (cytoplasm)

17859. r_PAS_chr1-3_0034_peptide_translation
   1362 H2O + 681 ATP + 681 GTP + 6 L-Tyrosyl-tRNA(Tyr) + 36 L-Alanyl-tRNA(Ala) + 26 L-Arginyl-tRNA(Arg) + 17 L-Asparaginyl-tRNA(Asn) + 2 L-Cysteinyl-tRNA(Cys) + 11 L-Glutaminyl-tRNA(Gln) + 26 Glycyl-tRNA(Gly) + 8 L-Histidyl-tRNA(His) + 22 L-Isoleucyl-tRNA(Ile) + 27 L-Leucyl-tRNA(Leu) + 28 L-Lysine-tRNA (Lys) + 5 L-Methionyl-tRNA (Met) + 8 L-Phenylalanyl-tRNA(Phe) + 16 L-Prolyl-tRNA(Pro) + 26 L-Seryl-tRNA(Ser) + 20 L-Threonyl-tRNA(Thr) + 4 L-Tryptophanyl-tRNA(Trp) + 29 L-Valyl-tRNA(Val) + 8 L-Aspartyl-tRNA(Asp) + 15 L-Glutamyl-tRNA(Glu) => 1362 H+ + 1362 Phosphate + 681 ADP + 681 GDP + 6 tRNA(Tyr) + 36 tRNA(Ala) + 26 tRNA(Arg) + 17 tRNA(Asn) + 2 tRNA(Cys) + 11 tRNA(Gln) + 26 tRNA(Gly) + 8 tRNA(His) + 22 tRNA(Ile) + 27 tRNA(Leu) + 28 tRNA(Lys) + 5 tRNA(Met) + 8 tRNA(Phe) + 16 tRNA(Pro) + 26 tRNA(Ser) + 20 tRNA(Thr) + 4 tRNA(Trp) + 29 tRNA(Val) + 8 tRNA(Asp) + 15 tRNA (Glu) + PAS_chr1-3_0034_peptide  (cytoplasm)

17860. r_PAS_chr1-3_0056_peptide_translation
   514 H2O + 257 ATP + 257 GTP + 2 L-Tyrosyl-tRNA(Tyr) + 5 L-Alanyl-tRNA(Ala) + 17 L-Arginyl-tRNA(Arg) + 5 L-Asparaginyl-tRNA(Asn) + 6 L-Glutaminyl-tRNA(Gln) + 5 Glycyl-tRNA(Gly) + L-Histidyl-tRNA(His) + 6 L-Isoleucyl-tRNA(Ile) + 9 L-Leucyl-tRNA(Leu) + 25 L-Lysine-tRNA (Lys) + 5 L-Methionyl-tRNA (Met) + 2 L-Prolyl-tRNA(Pro) + 9 L-Seryl-tRNA(Ser) + 4 L-Threonyl-tRNA(Thr) + 2 L-Tryptophanyl-tRNA(Trp) + 4 L-Valyl-tRNA(Val) + 5 L-Aspartyl-tRNA(Asp) + 16 L-Glutamyl-tRNA(Glu) => 514 H+ + 514 Phosphate + 257 ADP + 257 GDP + 2 tRNA(Tyr) + 5 tRNA(Ala) + 17 tRNA(Arg) + 5 tRNA(Asn) + 6 tRNA(Gln) + 5 tRNA(Gly) + tRNA(His) + 6 tRNA(Ile) + 9 tRNA(Leu) + 25 tRNA(Lys) + 5 tRNA(Met) + 2 tRNA(Pro) + 9 tRNA(Ser) + 4 tRNA(Thr) + 2 tRNA(Trp) + 4 tRNA(Val) + 5 tRNA(Asp) + 16 tRNA (Glu) + PAS_chr1-3_0056_peptide  (cytoplasm)

17861. r_PAS_chr1-3_0068_peptide_translation
   1254 H2O + 627 ATP + 627 GTP + 7 L-Tyrosyl-tRNA(Tyr) + 34 L-Alanyl-tRNA(Ala) + 12 L-Arginyl-tRNA(Arg) + 14 L-Asparaginyl-tRNA(Asn) + 8 L-Glutaminyl-tRNA(Gln) + 23 Glycyl-tRNA(Gly) + 4 L-Histidyl-tRNA(His) + 21 L-Isoleucyl-tRNA(Ile) + 24 L-Leucyl-tRNA(Leu) + 15 L-Lysine-tRNA (Lys) + 8 L-Methionyl-tRNA (Met) + 17 L-Phenylalanyl-tRNA(Phe) + 15 L-Prolyl-tRNA(Pro) + 21 L-Seryl-tRNA(Ser) + 17 L-Threonyl-tRNA(Thr) + 27 L-Valyl-tRNA(Val) + 19 L-Aspartyl-tRNA(Asp) + 27 L-Glutamyl-tRNA(Glu) => 1254 H+ + 1254 Phosphate + 627 ADP + 627 GDP + 7 tRNA(Tyr) + 34 tRNA(Ala) + 12 tRNA(Arg) + 14 tRNA(Asn) + 8 tRNA(Gln) + 23 tRNA(Gly) + 4 tRNA(His) + 21 tRNA(Ile) + 24 tRNA(Leu) + 15 tRNA(Lys) + 8 tRNA(Met) + 17 tRNA(Phe) + 15 tRNA(Pro) + 21 tRNA(Ser) + 17 tRNA(Thr) + 27 tRNA(Val) + 19 tRNA(Asp) + 27 tRNA (Glu) + PAS_chr1-3_0068_peptide  (cytoplasm)

17862. r_PAS_chr1-3_0101_peptide_translation
   986 H2O + 493 ATP + 493 GTP + 5 L-Tyrosyl-tRNA(Tyr) + 18 L-Alanyl-tRNA(Ala) + 13 L-Arginyl-tRNA(Arg) + 13 L-Asparaginyl-tRNA(Asn) + 4 L-Cysteinyl-tRNA(Cys) + 12 L-Glutaminyl-tRNA(Gln) + 20 Glycyl-tRNA(Gly) + 4 L-Histidyl-tRNA(His) + 15 L-Isoleucyl-tRNA(Ile) + 26 L-Leucyl-tRNA(Leu) + 2 L-Lysine-tRNA (Lys) + 4 L-Methionyl-tRNA (Met) + 6 L-Phenylalanyl-tRNA(Phe) + 8 L-Prolyl-tRNA(Pro) + 20 L-Seryl-tRNA(Ser) + 17 L-Threonyl-tRNA(Thr) + L-Tryptophanyl-tRNA(Trp) + 28 L-Valyl-tRNA(Val) + 12 L-Aspartyl-tRNA(Asp) + 18 L-Glutamyl-tRNA(Glu) => 986 H+ + 986 Phosphate + 493 ADP + 493 GDP + 5 tRNA(Tyr) + 18 tRNA(Ala) + 13 tRNA(Arg) + 13 tRNA(Asn) + 4 tRNA(Cys) + 12 tRNA(Gln) + 20 tRNA(Gly) + 4 tRNA(His) + 15 tRNA(Ile) + 26 tRNA(Leu) + 2 tRNA(Lys) + 4 tRNA(Met) + 6 tRNA(Phe) + 8 tRNA(Pro) + 20 tRNA(Ser) + 17 tRNA(Thr) + tRNA(Trp) + 28 tRNA(Val) + 12 tRNA(Asp) + 18 tRNA (Glu) + PAS_chr1-3_0101_peptide  (cytoplasm)

17863. r_PAS_chr1-3_0110_peptide_translation
   1926 H2O + 963 ATP + 963 GTP + 12 L-Tyrosyl-tRNA(Tyr) + 35 L-Alanyl-tRNA(Ala) + 20 L-Arginyl-tRNA(Arg) + 19 L-Asparaginyl-tRNA(Asn) + 7 L-Cysteinyl-tRNA(Cys) + 29 L-Glutaminyl-tRNA(Gln) + 30 Glycyl-tRNA(Gly) + 14 L-Histidyl-tRNA(His) + 25 L-Isoleucyl-tRNA(Ile) + 55 L-Leucyl-tRNA(Leu) + 22 L-Lysine-tRNA (Lys) + 4 L-Methionyl-tRNA (Met) + 15 L-Phenylalanyl-tRNA(Phe) + 19 L-Prolyl-tRNA(Pro) + 50 L-Seryl-tRNA(Ser) + 26 L-Threonyl-tRNA(Thr) + 4 L-Tryptophanyl-tRNA(Trp) + 36 L-Valyl-tRNA(Val) + 29 L-Aspartyl-tRNA(Asp) + 30 L-Glutamyl-tRNA(Glu) => 1926 H+ + 1926 Phosphate + 963 ADP + 963 GDP + 12 tRNA(Tyr) + 35 tRNA(Ala) + 20 tRNA(Arg) + 19 tRNA(Asn) + 7 tRNA(Cys) + 29 tRNA(Gln) + 30 tRNA(Gly) + 14 tRNA(His) + 25 tRNA(Ile) + 55 tRNA(Leu) + 22 tRNA(Lys) + 4 tRNA(Met) + 15 tRNA(Phe) + 19 tRNA(Pro) + 50 tRNA(Ser) + 26 tRNA(Thr) + 4 tRNA(Trp) + 36 tRNA(Val) + 29 tRNA(Asp) + 30 tRNA (Glu) + PAS_chr1-3_0110_peptide  (cytoplasm)

17864. r_PAS_chr1-3_0112_peptide_translation
   862 H2O + 431 ATP + 431 GTP + 14 L-Alanyl-tRNA(Ala) + 15 L-Arginyl-tRNA(Arg) + 8 L-Asparaginyl-tRNA(Asn) + 2 L-Cysteinyl-tRNA(Cys) + 6 L-Glutaminyl-tRNA(Gln) + 14 Glycyl-tRNA(Gly) + 4 L-Histidyl-tRNA(His) + 11 L-Isoleucyl-tRNA(Ile) + 16 L-Leucyl-tRNA(Leu) + 44 L-Lysine-tRNA (Lys) + 5 L-Methionyl-tRNA (Met) + 8 L-Phenylalanyl-tRNA(Phe) + 5 L-Prolyl-tRNA(Pro) + 8 L-Seryl-tRNA(Ser) + 10 L-Threonyl-tRNA(Thr) + 8 L-Valyl-tRNA(Val) + 13 L-Aspartyl-tRNA(Asp) + 24 L-Glutamyl-tRNA(Glu) => 862 H+ + 862 Phosphate + 431 ADP + 431 GDP + 14 tRNA(Ala) + 15 tRNA(Arg) + 8 tRNA(Asn) + 2 tRNA(Cys) + 6 tRNA(Gln) + 14 tRNA(Gly) + 4 tRNA(His) + 11 tRNA(Ile) + 16 tRNA(Leu) + 44 tRNA(Lys) + 5 tRNA(Met) + 8 tRNA(Phe) + 5 tRNA(Pro) + 8 tRNA(Ser) + 10 tRNA(Thr) + 8 tRNA(Val) + 13 tRNA(Asp) + 24 tRNA (Glu) + PAS_chr1-3_0112_peptide  (cytoplasm)

17865. r_PAS_chr1-3_0115_peptide_translation
   978 H2O + 489 ATP + 489 GTP + 7 L-Tyrosyl-tRNA(Tyr) + 27 L-Alanyl-tRNA(Ala) + 21 L-Arginyl-tRNA(Arg) + 4 L-Asparaginyl-tRNA(Asn) + L-Cysteinyl-tRNA(Cys) + 7 L-Glutaminyl-tRNA(Gln) + 17 Glycyl-tRNA(Gly) + 3 L-Histidyl-tRNA(His) + 13 L-Isoleucyl-tRNA(Ile) + 18 L-Leucyl-tRNA(Leu) + 18 L-Lysine-tRNA (Lys) + 6 L-Methionyl-tRNA (Met) + 9 L-Phenylalanyl-tRNA(Phe) + 10 L-Prolyl-tRNA(Pro) + 10 L-Seryl-tRNA(Ser) + 13 L-Threonyl-tRNA(Thr) + 27 L-Valyl-tRNA(Val) + 10 L-Aspartyl-tRNA(Asp) + 23 L-Glutamyl-tRNA(Glu) => 978 H+ + 978 Phosphate + 489 ADP + 489 GDP + 7 tRNA(Tyr) + 27 tRNA(Ala) + 21 tRNA(Arg) + 4 tRNA(Asn) + tRNA(Cys) + 7 tRNA(Gln) + 17 tRNA(Gly) + 3 tRNA(His) + 13 tRNA(Ile) + 18 tRNA(Leu) + 18 tRNA(Lys) + 6 tRNA(Met) + 9 tRNA(Phe) + 10 tRNA(Pro) + 10 tRNA(Ser) + 13 tRNA(Thr) + 27 tRNA(Val) + 10 tRNA(Asp) + 23 tRNA (Glu) + PAS_chr1-3_0115_peptide  (cytoplasm)

17866. r_PAS_chr1-3_0123_peptide_translation
   1162 H2O + 581 ATP + 581 GTP + 6 L-Tyrosyl-tRNA(Tyr) + 11 L-Alanyl-tRNA(Ala) + 24 L-Arginyl-tRNA(Arg) + 10 L-Asparaginyl-tRNA(Asn) + 19 L-Glutaminyl-tRNA(Gln) + 8 Glycyl-tRNA(Gly) + 4 L-Histidyl-tRNA(His) + 11 L-Isoleucyl-tRNA(Ile) + 24 L-Leucyl-tRNA(Leu) + 45 L-Lysine-tRNA (Lys) + 4 L-Methionyl-tRNA (Met) + 13 L-Phenylalanyl-tRNA(Phe) + 8 L-Prolyl-tRNA(Pro) + 31 L-Seryl-tRNA(Ser) + 9 L-Threonyl-tRNA(Thr) + 10 L-Valyl-tRNA(Val) + 25 L-Aspartyl-tRNA(Asp) + 28 L-Glutamyl-tRNA(Glu) => 1162 H+ + 1162 Phosphate + 581 ADP + 581 GDP + 6 tRNA(Tyr) + 11 tRNA(Ala) + 24 tRNA(Arg) + 10 tRNA(Asn) + 19 tRNA(Gln) + 8 tRNA(Gly) + 4 tRNA(His) + 11 tRNA(Ile) + 24 tRNA(Leu) + 45 tRNA(Lys) + 4 tRNA(Met) + 13 tRNA(Phe) + 8 tRNA(Pro) + 31 tRNA(Ser) + 9 tRNA(Thr) + 10 tRNA(Val) + 25 tRNA(Asp) + 28 tRNA (Glu) + PAS_chr1-3_0123_peptide  (cytoplasm)

17867. r_PAS_chr1-3_0151_peptide_translation
   4254 H2O + 2127 ATP + 2127 GTP + 37 L-Tyrosyl-tRNA(Tyr) + 43 L-Alanyl-tRNA(Ala) + 43 L-Arginyl-tRNA(Arg) + 65 L-Asparaginyl-tRNA(Asn) + 18 L-Cysteinyl-tRNA(Cys) + 34 L-Glutaminyl-tRNA(Gln) + 18 Glycyl-tRNA(Gly) + 15 L-Histidyl-tRNA(His) + 85 L-Isoleucyl-tRNA(Ile) + 149 L-Leucyl-tRNA(Leu) + 82 L-Lysine-tRNA (Lys) + 16 L-Methionyl-tRNA (Met) + 72 L-Phenylalanyl-tRNA(Phe) + 29 L-Prolyl-tRNA(Pro) + 107 L-Seryl-tRNA(Ser) + 48 L-Threonyl-tRNA(Thr) + 8 L-Tryptophanyl-tRNA(Trp) + 66 L-Valyl-tRNA(Val) + 62 L-Aspartyl-tRNA(Asp) + 66 L-Glutamyl-tRNA(Glu) => 4254 H+ + 4254 Phosphate + 2127 ADP + 2127 GDP + 37 tRNA(Tyr) + 43 tRNA(Ala) + 43 tRNA(Arg) + 65 tRNA(Asn) + 18 tRNA(Cys) + 34 tRNA(Gln) + 18 tRNA(Gly) + 15 tRNA(His) + 85 tRNA(Ile) + 149 tRNA(Leu) + 82 tRNA(Lys) + 16 tRNA(Met) + 72 tRNA(Phe) + 29 tRNA(Pro) + 107 tRNA(Ser) + 48 tRNA(Thr) + 8 tRNA(Trp) + 66 tRNA(Val) + 62 tRNA(Asp) + 66 tRNA (Glu) + PAS_chr1-3_0151_peptide  (cytoplasm)

17868. r_PAS_chr1-3_0188_peptide_translation
   1806 H2O + 903 ATP + 903 GTP + 8 L-Tyrosyl-tRNA(Tyr) + 30 L-Alanyl-tRNA(Ala) + 21 L-Arginyl-tRNA(Arg) + 24 L-Asparaginyl-tRNA(Asn) + 2 L-Cysteinyl-tRNA(Cys) + 14 L-Glutaminyl-tRNA(Gln) + 25 Glycyl-tRNA(Gly) + 13 L-Histidyl-tRNA(His) + 34 L-Isoleucyl-tRNA(Ile) + 38 L-Leucyl-tRNA(Leu) + 25 L-Lysine-tRNA (Lys) + 6 L-Methionyl-tRNA (Met) + 16 L-Phenylalanyl-tRNA(Phe) + 19 L-Prolyl-tRNA(Pro) + 59 L-Seryl-tRNA(Ser) + 24 L-Threonyl-tRNA(Thr) + 7 L-Tryptophanyl-tRNA(Trp) + 29 L-Valyl-tRNA(Val) + 30 L-Aspartyl-tRNA(Asp) + 27 L-Glutamyl-tRNA(Glu) => 1806 H+ + 1806 Phosphate + 903 ADP + 903 GDP + 8 tRNA(Tyr) + 30 tRNA(Ala) + 21 tRNA(Arg) + 24 tRNA(Asn) + 2 tRNA(Cys) + 14 tRNA(Gln) + 25 tRNA(Gly) + 13 tRNA(His) + 34 tRNA(Ile) + 38 tRNA(Leu) + 25 tRNA(Lys) + 6 tRNA(Met) + 16 tRNA(Phe) + 19 tRNA(Pro) + 59 tRNA(Ser) + 24 tRNA(Thr) + 7 tRNA(Trp) + 29 tRNA(Val) + 30 tRNA(Asp) + 27 tRNA (Glu) + PAS_chr1-3_0188_peptide  (cytoplasm)

17869. r_PAS_chr1-3_0193_peptide_translation
   1314 H2O + 657 ATP + 657 GTP + 12 L-Tyrosyl-tRNA(Tyr) + 22 L-Alanyl-tRNA(Ala) + 15 L-Arginyl-tRNA(Arg) + 16 L-Asparaginyl-tRNA(Asn) + 10 L-Cysteinyl-tRNA(Cys) + 14 L-Glutaminyl-tRNA(Gln) + 15 Glycyl-tRNA(Gly) + 8 L-Histidyl-tRNA(His) + 23 L-Isoleucyl-tRNA(Ile) + 24 L-Leucyl-tRNA(Leu) + 31 L-Lysine-tRNA (Lys) + 7 L-Methionyl-tRNA (Met) + 12 L-Phenylalanyl-tRNA(Phe) + 13 L-Prolyl-tRNA(Pro) + 26 L-Seryl-tRNA(Ser) + 11 L-Threonyl-tRNA(Thr) + 4 L-Tryptophanyl-tRNA(Trp) + 19 L-Valyl-tRNA(Val) + 24 L-Aspartyl-tRNA(Asp) + 22 L-Glutamyl-tRNA(Glu) => 1314 H+ + 1314 Phosphate + 657 ADP + 657 GDP + 12 tRNA(Tyr) + 22 tRNA(Ala) + 15 tRNA(Arg) + 16 tRNA(Asn) + 10 tRNA(Cys) + 14 tRNA(Gln) + 15 tRNA(Gly) + 8 tRNA(His) + 23 tRNA(Ile) + 24 tRNA(Leu) + 31 tRNA(Lys) + 7 tRNA(Met) + 12 tRNA(Phe) + 13 tRNA(Pro) + 26 tRNA(Ser) + 11 tRNA(Thr) + 4 tRNA(Trp) + 19 tRNA(Val) + 24 tRNA(Asp) + 22 tRNA (Glu) + PAS_chr1-3_0193_peptide  (cytoplasm)

17870. r_PAS_chr1-3_0228_peptide_translation
   1146 H2O + 573 ATP + 573 GTP + 22 L-Alanyl-tRNA(Ala) + 24 L-Arginyl-tRNA(Arg) + 13 L-Asparaginyl-tRNA(Asn) + L-Cysteinyl-tRNA(Cys) + 12 L-Glutaminyl-tRNA(Gln) + 18 Glycyl-tRNA(Gly) + 5 L-Histidyl-tRNA(His) + 11 L-Isoleucyl-tRNA(Ile) + 23 L-Leucyl-tRNA(Leu) + 49 L-Lysine-tRNA (Lys) + 5 L-Methionyl-tRNA (Met) + 7 L-Phenylalanyl-tRNA(Phe) + 5 L-Prolyl-tRNA(Pro) + 15 L-Seryl-tRNA(Ser) + 15 L-Threonyl-tRNA(Thr) + 5 L-Tryptophanyl-tRNA(Trp) + 12 L-Valyl-tRNA(Val) + 14 L-Aspartyl-tRNA(Asp) + 30 L-Glutamyl-tRNA(Glu) => 1146 H+ + 1146 Phosphate + 573 ADP + 573 GDP + 22 tRNA(Ala) + 24 tRNA(Arg) + 13 tRNA(Asn) + tRNA(Cys) + 12 tRNA(Gln) + 18 tRNA(Gly) + 5 tRNA(His) + 11 tRNA(Ile) + 23 tRNA(Leu) + 49 tRNA(Lys) + 5 tRNA(Met) + 7 tRNA(Phe) + 5 tRNA(Pro) + 15 tRNA(Ser) + 15 tRNA(Thr) + 5 tRNA(Trp) + 12 tRNA(Val) + 14 tRNA(Asp) + 30 tRNA (Glu) + PAS_chr1-3_0228_peptide  (cytoplasm)

17871. r_PAS_chr1-3_0258_peptide_translation
   1590 H2O + 795 ATP + 795 GTP + 4 L-Tyrosyl-tRNA(Tyr) + 21 L-Alanyl-tRNA(Ala) + 16 L-Arginyl-tRNA(Arg) + 25 L-Asparaginyl-tRNA(Asn) + 5 L-Cysteinyl-tRNA(Cys) + 29 L-Glutaminyl-tRNA(Gln) + 19 Glycyl-tRNA(Gly) + 6 L-Histidyl-tRNA(His) + 30 L-Isoleucyl-tRNA(Ile) + 47 L-Leucyl-tRNA(Leu) + 21 L-Lysine-tRNA (Lys) + 9 L-Methionyl-tRNA (Met) + 14 L-Phenylalanyl-tRNA(Phe) + 29 L-Prolyl-tRNA(Pro) + 27 L-Seryl-tRNA(Ser) + 13 L-Threonyl-tRNA(Thr) + 25 L-Valyl-tRNA(Val) + 26 L-Aspartyl-tRNA(Asp) + 31 L-Glutamyl-tRNA(Glu) => 1590 H+ + 1590 Phosphate + 795 ADP + 795 GDP + 4 tRNA(Tyr) + 21 tRNA(Ala) + 16 tRNA(Arg) + 25 tRNA(Asn) + 5 tRNA(Cys) + 29 tRNA(Gln) + 19 tRNA(Gly) + 6 tRNA(His) + 30 tRNA(Ile) + 47 tRNA(Leu) + 21 tRNA(Lys) + 9 tRNA(Met) + 14 tRNA(Phe) + 29 tRNA(Pro) + 27 tRNA(Ser) + 13 tRNA(Thr) + 25 tRNA(Val) + 26 tRNA(Asp) + 31 tRNA (Glu) + PAS_chr1-3_0258_peptide  (cytoplasm)

17872. r_PAS_chr1-3_0272_peptide_translation
   2462 H2O + 1231 ATP + 1231 GTP + 21 L-Tyrosyl-tRNA(Tyr) + 38 L-Alanyl-tRNA(Ala) + 37 L-Arginyl-tRNA(Arg) + 22 L-Asparaginyl-tRNA(Asn) + 3 L-Cysteinyl-tRNA(Cys) + 26 L-Glutaminyl-tRNA(Gln) + 29 Glycyl-tRNA(Gly) + 10 L-Histidyl-tRNA(His) + 37 L-Isoleucyl-tRNA(Ile) + 75 L-Leucyl-tRNA(Leu) + 51 L-Lysine-tRNA (Lys) + 14 L-Methionyl-tRNA (Met) + 21 L-Phenylalanyl-tRNA(Phe) + 21 L-Prolyl-tRNA(Pro) + 48 L-Seryl-tRNA(Ser) + 32 L-Threonyl-tRNA(Thr) + 6 L-Tryptophanyl-tRNA(Trp) + 40 L-Valyl-tRNA(Val) + 45 L-Aspartyl-tRNA(Asp) + 39 L-Glutamyl-tRNA(Glu) => 2462 H+ + 2462 Phosphate + 1231 ADP + 1231 GDP + 21 tRNA(Tyr) + 38 tRNA(Ala) + 37 tRNA(Arg) + 22 tRNA(Asn) + 3 tRNA(Cys) + 26 tRNA(Gln) + 29 tRNA(Gly) + 10 tRNA(His) + 37 tRNA(Ile) + 75 tRNA(Leu) + 51 tRNA(Lys) + 14 tRNA(Met) + 21 tRNA(Phe) + 21 tRNA(Pro) + 48 tRNA(Ser) + 32 tRNA(Thr) + 6 tRNA(Trp) + 40 tRNA(Val) + 45 tRNA(Asp) + 39 tRNA (Glu) + PAS_chr1-3_0272_peptide  (cytoplasm)

17873. r_PAS_chr1-3_0300_peptide_translation
   554 H2O + 277 ATP + 277 GTP + 2 L-Tyrosyl-tRNA(Tyr) + 14 L-Alanyl-tRNA(Ala) + 9 L-Arginyl-tRNA(Arg) + 8 L-Asparaginyl-tRNA(Asn) + 2 L-Cysteinyl-tRNA(Cys) + L-Glutaminyl-tRNA(Gln) + 17 Glycyl-tRNA(Gly) + 8 L-Isoleucyl-tRNA(Ile) + 9 L-Leucyl-tRNA(Leu) + 12 L-Lysine-tRNA (Lys) + 7 L-Methionyl-tRNA (Met) + 3 L-Phenylalanyl-tRNA(Phe) + 7 L-Prolyl-tRNA(Pro) + 10 L-Seryl-tRNA(Ser) + 3 L-Threonyl-tRNA(Thr) + 2 L-Tryptophanyl-tRNA(Trp) + 15 L-Valyl-tRNA(Val) + 5 L-Aspartyl-tRNA(Asp) + 4 L-Glutamyl-tRNA(Glu) => 554 H+ + 554 Phosphate + 277 ADP + 277 GDP + 2 tRNA(Tyr) + 14 tRNA(Ala) + 9 tRNA(Arg) + 8 tRNA(Asn) + 2 tRNA(Cys) + tRNA(Gln) + 17 tRNA(Gly) + 8 tRNA(Ile) + 9 tRNA(Leu) + 12 tRNA(Lys) + 7 tRNA(Met) + 3 tRNA(Phe) + 7 tRNA(Pro) + 10 tRNA(Ser) + 3 tRNA(Thr) + 2 tRNA(Trp) + 15 tRNA(Val) + 5 tRNA(Asp) + 4 tRNA (Glu) + PAS_chr1-3_0300_peptide  (cytoplasm)

17874. r_PAS_chr1-4_0063_peptide_translation
   1270 H2O + 635 ATP + 635 GTP + 5 L-Tyrosyl-tRNA(Tyr) + 23 L-Alanyl-tRNA(Ala) + 11 L-Arginyl-tRNA(Arg) + 10 L-Asparaginyl-tRNA(Asn) + 5 L-Cysteinyl-tRNA(Cys) + 5 L-Glutaminyl-tRNA(Gln) + 19 Glycyl-tRNA(Gly) + 9 L-Histidyl-tRNA(His) + 17 L-Isoleucyl-tRNA(Ile) + 31 L-Leucyl-tRNA(Leu) + 23 L-Lysine-tRNA (Lys) + 5 L-Methionyl-tRNA (Met) + 9 L-Phenylalanyl-tRNA(Phe) + 9 L-Prolyl-tRNA(Pro) + 39 L-Seryl-tRNA(Ser) + 22 L-Threonyl-tRNA(Thr) + 11 L-Tryptophanyl-tRNA(Trp) + 27 L-Valyl-tRNA(Val) + 24 L-Aspartyl-tRNA(Asp) + 13 L-Glutamyl-tRNA(Glu) => 1270 H+ + 1270 Phosphate + 635 ADP + 635 GDP + 5 tRNA(Tyr) + 23 tRNA(Ala) + 11 tRNA(Arg) + 10 tRNA(Asn) + 5 tRNA(Cys) + 5 tRNA(Gln) + 19 tRNA(Gly) + 9 tRNA(His) + 17 tRNA(Ile) + 31 tRNA(Leu) + 23 tRNA(Lys) + 5 tRNA(Met) + 9 tRNA(Phe) + 9 tRNA(Pro) + 39 tRNA(Ser) + 22 tRNA(Thr) + 11 tRNA(Trp) + 27 tRNA(Val) + 24 tRNA(Asp) + 13 tRNA (Glu) + PAS_chr1-4_0063_peptide  (cytoplasm)

17875. r_PAS_chr1-4_0117_peptide_translation
   790 H2O + 395 ATP + 395 GTP + 10 L-Tyrosyl-tRNA(Tyr) + 15 L-Alanyl-tRNA(Ala) + 9 L-Arginyl-tRNA(Arg) + 8 L-Asparaginyl-tRNA(Asn) + L-Cysteinyl-tRNA(Cys) + 5 L-Glutaminyl-tRNA(Gln) + 13 Glycyl-tRNA(Gly) + 6 L-Histidyl-tRNA(His) + 9 L-Isoleucyl-tRNA(Ile) + 22 L-Leucyl-tRNA(Leu) + 16 L-Lysine-tRNA (Lys) + 6 L-Methionyl-tRNA (Met) + 5 L-Phenylalanyl-tRNA(Phe) + 5 L-Prolyl-tRNA(Pro) + 12 L-Seryl-tRNA(Ser) + 13 L-Threonyl-tRNA(Thr) + 2 L-Tryptophanyl-tRNA(Trp) + 15 L-Valyl-tRNA(Val) + 18 L-Aspartyl-tRNA(Asp) + 7 L-Glutamyl-tRNA(Glu) => 790 H+ + 790 Phosphate + 395 ADP + 395 GDP + 10 tRNA(Tyr) + 15 tRNA(Ala) + 9 tRNA(Arg) + 8 tRNA(Asn) + tRNA(Cys) + 5 tRNA(Gln) + 13 tRNA(Gly) + 6 tRNA(His) + 9 tRNA(Ile) + 22 tRNA(Leu) + 16 tRNA(Lys) + 6 tRNA(Met) + 5 tRNA(Phe) + 5 tRNA(Pro) + 12 tRNA(Ser) + 13 tRNA(Thr) + 2 tRNA(Trp) + 15 tRNA(Val) + 18 tRNA(Asp) + 7 tRNA (Glu) + PAS_chr1-4_0117_peptide  (cytoplasm)

17876. r_PAS_chr1-4_0211_peptide_translation
   730 H2O + 365 ATP + 365 GTP + 10 L-Tyrosyl-tRNA(Tyr) + 13 L-Alanyl-tRNA(Ala) + 10 L-Arginyl-tRNA(Arg) + 10 L-Asparaginyl-tRNA(Asn) + L-Cysteinyl-tRNA(Cys) + 5 L-Glutaminyl-tRNA(Gln) + 13 Glycyl-tRNA(Gly) + 4 L-Histidyl-tRNA(His) + 9 L-Isoleucyl-tRNA(Ile) + 17 L-Leucyl-tRNA(Leu) + 13 L-Lysine-tRNA (Lys) + 6 L-Methionyl-tRNA (Met) + 9 L-Phenylalanyl-tRNA(Phe) + 7 L-Prolyl-tRNA(Pro) + 9 L-Seryl-tRNA(Ser) + 11 L-Threonyl-tRNA(Thr) + L-Tryptophanyl-tRNA(Trp) + 14 L-Valyl-tRNA(Val) + 7 L-Aspartyl-tRNA(Asp) + 13 L-Glutamyl-tRNA(Glu) => 730 H+ + 730 Phosphate + 365 ADP + 365 GDP + 10 tRNA(Tyr) + 13 tRNA(Ala) + 10 tRNA(Arg) + 10 tRNA(Asn) + tRNA(Cys) + 5 tRNA(Gln) + 13 tRNA(Gly) + 4 tRNA(His) + 9 tRNA(Ile) + 17 tRNA(Leu) + 13 tRNA(Lys) + 6 tRNA(Met) + 9 tRNA(Phe) + 7 tRNA(Pro) + 9 tRNA(Ser) + 11 tRNA(Thr) + tRNA(Trp) + 14 tRNA(Val) + 7 tRNA(Asp) + 13 tRNA (Glu) + PAS_chr1-4_0211_peptide  (cytoplasm)

17877. r_PAS_chr1-4_0235_peptide_translation
   274 H2O + 137 ATP + 137 GTP + 2 L-Alanyl-tRNA(Ala) + 10 L-Arginyl-tRNA(Arg) + 2 L-Asparaginyl-tRNA(Asn) + L-Cysteinyl-tRNA(Cys) + L-Glutaminyl-tRNA(Gln) + 5 Glycyl-tRNA(Gly) + 3 L-Isoleucyl-tRNA(Ile) + 6 L-Leucyl-tRNA(Leu) + 4 L-Lysine-tRNA (Lys) + 3 L-Methionyl-tRNA (Met) + L-Phenylalanyl-tRNA(Phe) + 2 L-Prolyl-tRNA(Pro) + 4 L-Seryl-tRNA(Ser) + 6 L-Threonyl-tRNA(Thr) + 9 L-Valyl-tRNA(Val) + 4 L-Aspartyl-tRNA(Asp) + 5 L-Glutamyl-tRNA(Glu) => 274 H+ + 274 Phosphate + 137 ADP + 137 GDP + 2 tRNA(Ala) + 10 tRNA(Arg) + 2 tRNA(Asn) + tRNA(Cys) + tRNA(Gln) + 5 tRNA(Gly) + 3 tRNA(Ile) + 6 tRNA(Leu) + 4 tRNA(Lys) + 3 tRNA(Met) + tRNA(Phe) + 2 tRNA(Pro) + 4 tRNA(Ser) + 6 tRNA(Thr) + 9 tRNA(Val) + 4 tRNA(Asp) + 5 tRNA (Glu) + PAS_chr1-4_0235_peptide  (cytoplasm)

17878. r_PAS_chr1-4_0239_peptide_translation
   502 H2O + 251 ATP + 251 GTP + L-Tyrosyl-tRNA(Tyr) + 6 L-Alanyl-tRNA(Ala) + 10 L-Arginyl-tRNA(Arg) + 5 L-Asparaginyl-tRNA(Asn) + 4 L-Cysteinyl-tRNA(Cys) + 7 L-Glutaminyl-tRNA(Gln) + 9 Glycyl-tRNA(Gly) + 3 L-Histidyl-tRNA(His) + 10 L-Isoleucyl-tRNA(Ile) + 6 L-Leucyl-tRNA(Leu) + 15 L-Lysine-tRNA (Lys) + 2 L-Methionyl-tRNA (Met) + 7 L-Phenylalanyl-tRNA(Phe) + 5 L-Prolyl-tRNA(Pro) + 8 L-Seryl-tRNA(Ser) + 8 L-Threonyl-tRNA(Thr) + 8 L-Valyl-tRNA(Val) + 3 L-Aspartyl-tRNA(Asp) + 8 L-Glutamyl-tRNA(Glu) => 502 H+ + 502 Phosphate + 251 ADP + 251 GDP + tRNA(Tyr) + 6 tRNA(Ala) + 10 tRNA(Arg) + 5 tRNA(Asn) + 4 tRNA(Cys) + 7 tRNA(Gln) + 9 tRNA(Gly) + 3 tRNA(His) + 10 tRNA(Ile) + 6 tRNA(Leu) + 15 tRNA(Lys) + 2 tRNA(Met) + 7 tRNA(Phe) + 5 tRNA(Pro) + 8 tRNA(Ser) + 8 tRNA(Thr) + 8 tRNA(Val) + 3 tRNA(Asp) + 8 tRNA (Glu) + PAS_chr1-4_0239_peptide  (cytoplasm)

17879. r_PAS_chr1-4_0262_peptide_translation
   1342 H2O + 671 ATP + 671 GTP + 19 L-Tyrosyl-tRNA(Tyr) + 19 L-Alanyl-tRNA(Ala) + 20 L-Arginyl-tRNA(Arg) + 20 L-Asparaginyl-tRNA(Asn) + 2 L-Cysteinyl-tRNA(Cys) + 14 L-Glutaminyl-tRNA(Gln) + 17 Glycyl-tRNA(Gly) + 11 L-Histidyl-tRNA(His) + 24 L-Isoleucyl-tRNA(Ile) + 35 L-Leucyl-tRNA(Leu) + 25 L-Lysine-tRNA (Lys) + 9 L-Methionyl-tRNA (Met) + 11 L-Phenylalanyl-tRNA(Phe) + 13 L-Prolyl-tRNA(Pro) + 19 L-Seryl-tRNA(Ser) + 6 L-Threonyl-tRNA(Thr) + 5 L-Tryptophanyl-tRNA(Trp) + 23 L-Valyl-tRNA(Val) + 24 L-Aspartyl-tRNA(Asp) + 19 L-Glutamyl-tRNA(Glu) => 1342 H+ + 1342 Phosphate + 671 ADP + 671 GDP + 19 tRNA(Tyr) + 19 tRNA(Ala) + 20 tRNA(Arg) + 20 tRNA(Asn) + 2 tRNA(Cys) + 14 tRNA(Gln) + 17 tRNA(Gly) + 11 tRNA(His) + 24 tRNA(Ile) + 35 tRNA(Leu) + 25 tRNA(Lys) + 9 tRNA(Met) + 11 tRNA(Phe) + 13 tRNA(Pro) + 19 tRNA(Ser) + 6 tRNA(Thr) + 5 tRNA(Trp) + 23 tRNA(Val) + 24 tRNA(Asp) + 19 tRNA (Glu) + PAS_chr1-4_0262_peptide  (cytoplasm)

17880. r_PAS_chr1-4_0275_peptide_translation
   434 H2O + 217 ATP + 217 GTP + 5 L-Tyrosyl-tRNA(Tyr) + 5 L-Alanyl-tRNA(Ala) + 8 L-Arginyl-tRNA(Arg) + 6 L-Asparaginyl-tRNA(Asn) + 2 L-Glutaminyl-tRNA(Gln) + 10 Glycyl-tRNA(Gly) + 3 L-Histidyl-tRNA(His) + 8 L-Isoleucyl-tRNA(Ile) + 4 L-Leucyl-tRNA(Leu) + 11 L-Lysine-tRNA (Lys) + 4 L-Methionyl-tRNA (Met) + 4 L-Phenylalanyl-tRNA(Phe) + 3 L-Prolyl-tRNA(Pro) + 9 L-Seryl-tRNA(Ser) + 6 L-Threonyl-tRNA(Thr) + L-Tryptophanyl-tRNA(Trp) + 12 L-Valyl-tRNA(Val) + L-Aspartyl-tRNA(Asp) + 6 L-Glutamyl-tRNA(Glu) => 434 H+ + 434 Phosphate + 217 ADP + 217 GDP + 5 tRNA(Tyr) + 5 tRNA(Ala) + 8 tRNA(Arg) + 6 tRNA(Asn) + 2 tRNA(Gln) + 10 tRNA(Gly) + 3 tRNA(His) + 8 tRNA(Ile) + 4 tRNA(Leu) + 11 tRNA(Lys) + 4 tRNA(Met) + 4 tRNA(Phe) + 3 tRNA(Pro) + 9 tRNA(Ser) + 6 tRNA(Thr) + tRNA(Trp) + 12 tRNA(Val) + tRNA(Asp) + 6 tRNA (Glu) + PAS_chr1-4_0275_peptide  (cytoplasm)

17881. r_PAS_chr1-4_0276_peptide_translation
   2058 H2O + 1029 ATP + 1029 GTP + 10 L-Tyrosyl-tRNA(Tyr) + 27 L-Alanyl-tRNA(Ala) + 25 L-Arginyl-tRNA(Arg) + 14 L-Asparaginyl-tRNA(Asn) + 9 L-Cysteinyl-tRNA(Cys) + 11 L-Glutaminyl-tRNA(Gln) + 41 Glycyl-tRNA(Gly) + 17 L-Histidyl-tRNA(His) + 27 L-Isoleucyl-tRNA(Ile) + 36 L-Leucyl-tRNA(Leu) + 38 L-Lysine-tRNA (Lys) + 12 L-Methionyl-tRNA (Met) + 13 L-Phenylalanyl-tRNA(Phe) + 26 L-Prolyl-tRNA(Pro) + 56 L-Seryl-tRNA(Ser) + 38 L-Threonyl-tRNA(Thr) + 16 L-Tryptophanyl-tRNA(Trp) + 46 L-Valyl-tRNA(Val) + 38 L-Aspartyl-tRNA(Asp) + 14 L-Glutamyl-tRNA(Glu) => 2058 H+ + 2058 Phosphate + 1029 ADP + 1029 GDP + 10 tRNA(Tyr) + 27 tRNA(Ala) + 25 tRNA(Arg) + 14 tRNA(Asn) + 9 tRNA(Cys) + 11 tRNA(Gln) + 41 tRNA(Gly) + 17 tRNA(His) + 27 tRNA(Ile) + 36 tRNA(Leu) + 38 tRNA(Lys) + 12 tRNA(Met) + 13 tRNA(Phe) + 26 tRNA(Pro) + 56 tRNA(Ser) + 38 tRNA(Thr) + 16 tRNA(Trp) + 46 tRNA(Val) + 38 tRNA(Asp) + 14 tRNA (Glu) + PAS_chr1-4_0276_peptide  (cytoplasm)